1437008.3 (emmamglass/PATHGENN): Glycerolipid metabolism
Organism: Streptococcus pyogenes STAB1102
5 reactions and 8 genes.
The model file names no subsystems; reactions are grouped by the subsystem or pathway that their identifiers have in BiGG, VMH, KEGG or MetaCyc, so a group may be only a fragment of its pathway.
Identifiers like carg:RSJ17_13145 are KEGG genes, often of other species, which seem to stand in for this genome's matching genes.

1. Phosphatidylglycerol:Membrane-Derived-Oligosaccharide-D-Glucose Glycerophosphotransferase (rxn06850_c), EC 2.7.8.20
   Phosphatidylglycerol + Diglucosyl-diacylglycerol <-> Glycerophosphoglycoglycerolipid + 1,2-Diacyl-sn-glycerol  (cytosol)
   Genes: carg:RSJ17_13145 or spg:SpyM3_0541

2. ATP:1,2-diacylglycerol 3-phosphotransferase (rxn06139_c), EC 2.7.1.107
   1,2-Diacyl-sn-glycerol + ATP <-> 1,2-diacyl-sn-glycerol 3-phosphate + ADP + H+  (cytosol)
   Genes: apr:Apre_0330 or spg:SpyM3_0814 or sps:SPs1362

3. Sn-Glycerol-3-Phosphate Phosphohydrolase (rxn00610_c), EC 3.1.3.21
   Glycerol-3-phosphate + H2O -> Glycerol + Phosphate  (cytosol)
   Genes: vig:BKP57_15180

4. Glycerol:Nad+ 2-Oxidoreductase (rxn00762_c), EC 1.1.1.6
   NAD + Glycerol <-> Glycerone + NADH + H+  (cytosol)
   Genes: spg:SpyM3_1747

5. ATP:glycerol 3-phosphotransferase (rxn00615_c), EC 2.7.1.30
   ATP + Glycerol <-> ADP + H+ + Glycerol-3-phosphate  (cytosol)
   Genes: spy:SPy_1684